One subsystem of iSB1139_COBRA (jccvila/Estrelaetal2021_FunctionalAttractors), a genome-scale metabolic model of an organism or community that the file does not name: 53 reactions and 36 genes.

1. NudH / YgdP; dinucleoside pentaphosphate hydrolase__bis(5'-nucleosyl)-tetraphosphatase, symmetrical, EC 3.6.1.41
   5',5'''-diadenosine tetraphosphate + H2O <-> 2 ADP  (cytoplasm)
   Genes: (1_PFLU5820) or (1_PFLU5580)

2. phosphoribosylamine--glycine ligase, EC 6.3.4.13
   5-phospho-beta-D-ribosyl-amine + ATP + glycine -> 5-phospho-ribosyl-glycineamide + ADP + phosphate  (cytoplasm)
   Genes: 1_PFLU0611

3. PurT; phosphoribosylglycinamide formyltransferase 2, EC 2.1.2.-
   5-phospho-ribosyl-glycineamide + ATP + formate -> 5'-phosphoribosyl-N-formylglycineamide + ADP + phosphate  (cytoplasm)
   Genes: 1_PFLU5017

4. phosphoribosylformylglycinamidine synthase, EC 6.3.5.3
   5'-phosphoribosyl-N-formylglycineamide + ATP + H2O + L-glutamine -> 5-phosphoribosyl-N-formylglycineamidine + ADP + L-glutamate + phosphate  (cytoplasm)
   Genes: 1_PFLU5034

5. putative phosphoribosylaminoimidazole synthetase, EC 6.3.3.1
   5-phosphoribosyl-N-formylglycineamidine + ATP -> 5-aminoimidazole ribonucleotide + ADP + phosphate  (cytoplasm)
   Genes: 1_PFLU4499

6. phosphoribosylaminoimidazole carboxylase atpase subunit, EC 6.3.4.18
   5-aminoimidazole ribonucleotide + ATP + HCO3- -> ADP + N5-carboxyaminoimidazole ribonucleotide + phosphate  (cytoplasm)
   Genes: 1_PFLU6054

7. phosphoribosylaminoimidazole carboxylase
   N5-carboxyaminoimidazole ribonucleotide <-> 4-carboxyaminoimidazole ribonucleotide  (cytoplasm)
   Genes: 1_PFLU6055 and 1_PFLU6054

8. phosphoribosylaminoimidazole-succinocarboxamide synthase, EC 6.3.2.6
   4-carboxyaminoimidazole ribonucleotide + ATP + L-aspartate -> 5'-phosphoribosyl-4-(N-succinocarboxamide)-5-aminoimidazole + ADP + phosphate  (cytoplasm)
   Genes: 1_PFLU1480

9. adenylosuccinate lyase, EC 4.3.2.2
   5'-phosphoribosyl-4-(N-succinocarboxamide)-5-aminoimidazole <-> AICAR + fumarate  (cytoplasm)
   Genes: 1_PFLU3813

10. adenylosuccinate lyase, EC 4.3.2.2
   adenylo-succinate <-> AMP + fumarate  (cytoplasm)
   Genes: 1_PFLU3813

11. AICAR transformylase, EC 2.1.2.3
   AICAR + N10-formyl-THF <-> phosphoribosyl-formamido-carboxamide + tetrahydrofolate  (cytoplasm)
   Genes: 1_PFLU0612

12. bifunctional purine biosynthesis protein PurH, EC 3.5.4.10
   H2O + inosine-5'-phosphate <-> phosphoribosyl-formamido-carboxamide  (cytoplasm)
   Genes: 1_PFLU0612

13. adenylate kinase, EC 2.7.4.3
   AMP + ATP <-> 2 ADP  (cytoplasm)
   Genes: 1_PFLU1240

14. 5'-nucleotidase (AMP), EC 3.1.3.5
   AMP + H2O -> adenosine + phosphate  (cytoplasm)
   Genes: 1_PFLU1299

15. putative adenosine deaminase, EC 3.5.4.4
   adenosine + H2O -> ammonia + inosine  (cytoplasm)
   Genes: 1_PFLU0667

16. Inosine hydrolase, EC 3.2.2.2
   H2O + inosine -> D-ribose + hypoxanthine  (cytoplasm)
   Genes: 1_PFLU4154

17. putative hypoxanthine-guanine phosphoribosyltransferase, EC 2.4.2.8
   5-phosphoribosyl 1-pyrophosphate + hypoxanthine -> diphosphate + inosine-5'-phosphate  (cytoplasm)
   Genes: 1_PFLU0900

18. HAD8, EC 3.1.3.5
   H2O + inosine-5'-phosphate -> inosine + phosphate  (cytoplasm)
   Genes: 1_PFLU1299

19. inosine-5'-monophosphate dehydrogenase, EC 1.1.1.205
   H2O + inosine-5'-phosphate + NAD+ -> H+ + NADH + xanthosine-5-phosphate  (cytoplasm)
   Genes: 1_PFLU5044

20. GMP synthetase, EC 6.3.4.1
   ammonia + ATP + xanthosine-5-phosphate -> AMP + diphosphate + GMP  (cytoplasm)
   Genes: 1_PFLU5043

21. guanylate kinase, EC 2.7.4.8
   ATP + GMP <-> ADP + GDP  (cytoplasm)
   Genes: 1_PFLU5993

22. HAD8, EC 3.1.3.5
   GMP + H2O -> guanosine + phosphate  (cytoplasm)
   Genes: 1_PFLU1299

23. nucleoside hydrolase, EC 3.2.2.1
   guanosine + H2O -> D-ribose + guanine  (cytoplasm)
   Genes: 1_PFLU4154

24. putative hypoxanthine-guanine phosphoribosyltransferase__xanthine phosphoribosyltransferase, EC 2.4.2.8
   5-phosphoribosyl 1-pyrophosphate + guanine -> diphosphate + GMP  (cytoplasm)
   Genes: (1_PFLU0900) or (1_PFLU5962)

25. guanine deaminase, EC 3.5.4.3
   guanine + H2O <-> ammonia + xanthine  (cytoplasm)
   Genes: 1_PFLU4595

26. xanthine phosphoribosyltransferase, EC 2.4.2.22
   5-phosphoribosyl 1-pyrophosphate + xanthine -> diphosphate + xanthosine-5-phosphate  (cytoplasm)
   Genes: 1_PFLU5962

27. 5'-nucleotidase (XMP), EC 3.1.3.5
   H2O + xanthosine-5-phosphate -> phosphate + xanthosine  (cytoplasm)
   Genes: 1_PFLU1299

28. putative inosine-uridine preferring nucleoside hydrolase, EC 3.2.2.1
   H2O + xanthosine -> D-ribose + xanthine  (cytoplasm)
   Genes: 1_PFLU4154

29. putative xanthine dehydrogenase, EC 1.17.1.4
   H2O + NAD+ + xanthine -> H+ + NADH + urate  (cytoplasm)
   Genes: 1_PFLU4592

30. putative glutamine amidotransferase__GMP synthase (glutamine-hydrolyzing), EC 6.3.5.2
   ATP + H2O + L-glutamine + xanthosine-5-phosphate -> AMP + diphosphate + GMP + L-glutamate  (cytoplasm)
   Genes: (1_PFLU2324) or (1_PFLU5043)

31. adenylosuccinate synthetase, EC 6.3.4.4
   GTP + inosine-5'-phosphate + L-aspartate -> adenylo-succinate + GDP + phosphate  (cytoplasm)
   Genes: 1_PFLU0525

32. xanthine phosphoribosyltransferase
   5-phosphoribosyl 1-pyrophosphate + hypoxanthine -> diphosphate + inosine-5'-phosphate  (cytoplasm)
   Genes: 1_PFLU5962

33. putative xanthine dehydrogenase, EC 1.17.1.4
   H2O + hypoxanthine + NAD+ -> H+ + NADH + xanthine  (cytoplasm)
   Genes: 1_PFLU4592

34. AMP nucleosidase, EC 3.2.2.4
   AMP + H2O -> adenine + D-ribose-5-phosphate  (cytoplasm)
   Genes: 1_PFLU5396

35. adenine phosphoribosyltransferase, EC 2.4.2.7
   5-phosphoribosyl 1-pyrophosphate + adenine -> AMP + diphosphate  (cytoplasm)
   Genes: 1_PFLU4571

36. deoxyadenylate kinase, EC 2.7.4.11
   ATP + dAMP <-> ADP + dADP  (cytoplasm)
   Genes: 1_PFLU1240

37. putative ribonucleoside-diphosphate reductase beta chain, EC 1.17.4.1
   an oxidized thioredoxin + dADP + H2O -> a reduced thioredoxin + ADP  (cytoplasm)
   Genes: 1_PFLU2783

38. ribonucleoside-diphosphate reductase, EC 1.17.4.1
   a reduced thioredoxin + ADP -> an oxidized thioredoxin + dADP + H2O  (cytoplasm)
   Genes: 4_PFLU4768 and 4_PFLU4726

39. putative ribonucleoside-diphosphate reductase beta chain, EC 1.17.4.1
   an oxidized thioredoxin + dGDP + H2O -> a reduced thioredoxin + GDP  (cytoplasm)
   Genes: 1_PFLU2783

40. ribonucleoside-diphosphate reductase, EC 1.17.4.1
   a reduced thioredoxin + GDP -> an oxidized thioredoxin + dGDP + H2O  (cytoplasm)
   Genes: 4_PFLU4768 and 4_PFLU4726

41. deoxyguanylate kinase (dGMP:ATP), EC 2.7.4.8
   ATP + dGMP <-> ADP + dGDP  (cytoplasm)
   Genes: 1_PFLU5993

42. nucleoside diphosphate kinase, EC 2.7.4.6
   ATP + dGDP <-> ADP + dGTP  (cytoplasm)
   Genes: 1_PFLU5061

43. nucleoside diphosphate kinase, EC 2.7.4.6
   ATP + dADP <-> ADP + dATP  (cytoplasm)
   Genes: 1_PFLU5061

44. GTP pyrophosphokinase, EC 2.7.6.5
   ATP + GDP -> AMP + guanosine 5'-diphosphate,3'-diphosphate  (cytoplasm)
   Genes: 1_PFLU4505

45. guanosine-5'-triphosphate,3'-diphosphate pyrophosphatase, EC 3.6.1.40
   guanosine 3'-diphosphate 5'-triphosphate + H2O <-> guanosine 5'-diphosphate,3'-diphosphate + phosphate  (cytoplasm)
   Genes: 1_PFLU5911

46. guanosine-3',5'-bis(diphosphate) 3'-pyrophosphohydrolase, EC 3.1.7.2
   guanosine 5'-diphosphate,3'-diphosphate + H2O -> diphosphate + GDP  (cytoplasm)
   Genes: 1_PFLU5995

47. CyaA; probable adenylate cyclase, EC 4.6.1.1
   ATP -> cyclic-AMP + diphosphate  (cytoplasm)
   Genes: 1_PFLU5940

48. 5'-nucleotidase (dAMP), EC 3.1.3.5
   dAMP + H2O -> deoxyadenosine + phosphate  (cytoplasm)
   Genes: 1_PFLU1299

49. putative adenosine deaminase
   deoxyadenosine + H2O -> ammonia + deoxyinosine  (cytoplasm)
   Genes: 1_PFLU0667

50. 5'-nucleotidase (dGMP), EC 3.1.3.5
   dGMP + H2O -> deoxyguanosine + phosphate  (cytoplasm)
   Genes: 1_PFLU1299

51. inorganic pyrophosphatase__inorganic pyrophosphatase, EC 3.6.1.1
   diphosphate + H2O -> 2 phosphate  (cytoplasm)
   Genes: (1_PFLU5448) or (1_PFLU1902)

52. nucleoside diphosphate kinase, EC 2.7.4.6
   ATP + GDP <-> ADP + GTP  (cytoplasm)
   Genes: 1_PFLU5061

53. GTP pyrophosphokinase, EC 2.7.6.5
   ATP + GTP -> AMP + guanosine 3'-diphosphate 5'-triphosphate  (cytoplasm)
   Genes: 1_PFLU4505

Subsystem: Purine Metabolism